# Metabolic pathways - Momordica charantia (bitter melon) (part 6 of 13)
KEGG pathway mcha01100
Organism: Momordica charantia (bitter melon) (Eukaryotes > Plants > Eudicots > Cucumber family)
Genes are placed on KEGG's reference pathway by orthology. The organism may not use every step.

GDP-L-Fuc biosynthesis, L-Fuc => GDP-L-Fuc (module M01001, complete in this genome):
Step 1: L-Fucose <=> L-Fucose 1-phosphate. ATP + L-Fucose <=> ADP + L-Fucose 1-phosphate (R03161, EC 2.7.1.52). Catalysed by fucokinase / fucose-1-phosphate guanylyltransferase: FKGP (111016303).
Step 2: L-Fucose 1-phosphate <=> GDP-L-fucose. GTP + L-Fucose 1-phosphate <=> Diphosphate + GDP-L-fucose (R01951, EC 2.7.7.30). Catalysed by fucokinase / fucose-1-phosphate guanylyltransferase: FKGP.

Citrate cycle (TCA cycle, Krebs cycle) (module M00009, partly present):
Step 1: Acetyl-CoA + Oxaloacetate <=> Citrate. Reaction R00351 (111018056, ATCS), as in step 1 of module M00010.
Step 2: Citrate <=> Isocitrate. Reaction R01325 (111005431, 111007799, 111014921), as in step 2 of module M00010. Then: Reaction R01900 (111005431, 111007799, 111014921), as in step 2 of module M00010. Alternatively: Reaction R01324 (111005431, 111007799, 111014921), as in step 2 of module M00010.
Step 3: Isocitrate <=> 2-Oxoglutarate. Reaction R01899 (111006675, 111014640), as in step 3 of module M00010. Then: Reaction R00268 (111006675, 111014640), as in step 3 of module M00010. Alternatively: Reaction R00267 (111006675, 111014640), as in step 3 of module M00010. Alternatively: Reaction R00709 (111005786, 111011213, IDH-V), as in step 3 of module M00010.
Step 4: 2-Oxoglutarate + Enzyme N6-(lipoyl)lysine => [Dihydrolipoyllysine-residue succinyltransferase] S-succinyldihydrolipoyllysine. 2-Oxoglutarate + Thiamin diphosphate <=> 3-Carboxy-1-hydroxypropyl-ThPP + CO2 (R00621, EC 1.2.4.2). Catalysed by 2-oxoglutarate dehydrogenase E1 component: 111006506, 111010252. Then: 3-Carboxy-1-hydroxypropyl-ThPP + Enzyme N6-(lipoyl)lysine <=> [Dihydrolipoyllysine-residue succinyltransferase] S-succinyldihydrolipoyllysine + Thiamin diphosphate (R03316, EC 1.2.4.2). Catalysed by 2-oxoglutarate dehydrogenase E1 component: 111006506, 111010252. Alternatively: 2-Oxoglutarate + Enzyme N6-(lipoyl)lysine <=> [Dihydrolipoyllysine-residue succinyltransferase] S-succinyldihydrolipoyllysine + CO2 (R01700, EC 1.2.4.2). Catalysed by 2-oxoglutarate dehydrogenase E1 component: 111006506, 111010252.
Step 5: [Dihydrolipoyllysine-residue succinyltransferase] S-succinyldihydrolipoyllysine => Succinyl-CoA + Enzyme N6-(dihydrolipoyl)lysine. Succinyl-CoA + Enzyme N6-(dihydrolipoyl)lysine <=> CoA + [Dihydrolipoyllysine-residue succinyltransferase] S-succinyldihydrolipoyllysine (R02570, EC 2.3.1.61). Catalysed by 2-oxoglutarate dehydrogenase E2 component (dihydrolipoamide succinyltransferase): 111010406.
Step 6: Enzyme N6-(dihydrolipoyl)lysine <=> Enzyme N6-(lipoyl)lysine. Reaction R07618 (111009118, 111009711), as in step 4 of module M00036.
Step 7: Succinyl-CoA <=> Succinate. GTP + Succinate + CoA <=> GDP + Orthophosphate + Succinyl-CoA (R00432, EC 6.2.1.4). Catalysed by succinyl-CoA synthetase alpha subunit: 111008914; succinyl-CoA synthetase beta subunit: 111024197. Alternatively: ITP + Succinate + CoA <=> IDP + Orthophosphate + Succinyl-CoA (R00727, EC 6.2.1.4). Catalysed by succinyl-CoA synthetase alpha subunit: 111008914; succinyl-CoA synthetase beta subunit: 111024197.
Step 8: Succinate <=> Fumarate. Quinone + Succinate <=> Hydroquinone + Fumarate (R02164, EC 1.3.5.1). Catalysed by succinate dehydrogenase (ubiquinone) flavoprotein subunit: SDH1-1 (111008239); succinate dehydrogenase (ubiquinone) iron-sulfur subunit: SDH2-3 (111008137), 111021478.
Step 9: Fumarate <=> (S)-Malate. (S)-Malate <=> Fumarate + H2O (R01082, EC 4.2.1.2). Catalysed by fumarate hydratase, class II: FUM1 (111022407).
Step 10: (S)-Malate <=> Oxaloacetate. Reaction R00342 (C-NAD-MDH1, 111014482, 111005763, MDH, 111012865), as in step 4 of module M00171.

Monolignol biosynthesis, phenylalanine/tyrosine => monolignol (module M00039, partly present):
Step 1: L-Phenylalanine <=> trans-Cinnamate. Reaction R00697 (111010268, 111011135, 111013592, 111013637, 111013639, 111013649, 111013660, 111013676, 111016602, 111021691, 111021692, 111021693, 111024306), as in step 1 of module M00137.
Step 2: trans-Cinnamate <=> 4-Coumarate. Reaction R02253 (C4H, 111018232, 111018233, 111024917), as in step 2 of module M00137.
Step 3: New starting compound: L-Tyrosine <=> 4-Coumarate. Reaction R00737. No gene is listed for this step.
Step 4: 4-Coumarate <=> p-Coumaroyl-CoA. Reaction R01616 (111007257, 111008964, 111008965, 111018921, ACOS5, 111020482, 111020820, 111020903, 111024459), as in step 3 of module M00137.
Step 5: p-Coumaroyl-CoA <=> 4-Hydroxycinnamyl aldehyde. 4-Hydroxycinnamyl aldehyde + CoA + NADP+ <=> p-Coumaroyl-CoA + NADPH + H+ (R01615, EC 1.2.1.44). Catalysed by cinnamoyl-CoA reductase: 111020774, 111020985, 111020994.
Step 6: 4-Hydroxycinnamyl aldehyde <=> 4-Coumaryl alcohol. 4-Hydroxycinnamyl aldehyde + NADPH + H+ <=> 4-Coumaryl alcohol + NADP+ (R07437, EC 1.1.1.195). Catalysed by cinnamyl-alcohol dehydrogenase: 111009199, 111017321, 111017748, 111024118, 111026080; cinnamyl-alcohol dehydrogenase: 111010807, 111015758.
Step 7: From the product of step 4: p-Coumaroyl-CoA <=> 4-Coumaroylshikimate. p-Coumaroyl-CoA + Shikimate <=> CoA + 4-Coumaroylshikimate (R02416, EC 2.3.1.133). Catalysed by shikimate O-hydroxycinnamoyltransferase: 111005025, 111007275, GLC (111014128), 111014700, 111017856, 111019771, HCT (111021609), 111023140, 111023154, 111023179, 111023192.
Step 8: 4-Coumaroylshikimate <=> 5-O-Caffeoylshikimic acid. Reaction R06582. No gene is listed for this step.
Step 9: 5-O-Caffeoylshikimic acid <=> Caffeoyl-CoA. 5-O-Caffeoylshikimic acid + CoA <=> Caffeoyl-CoA + Shikimate (R07433, EC 2.3.1.133). Catalysed by shikimate O-hydroxycinnamoyltransferase: 111005025, 111007275, GLC, 111014700, 111017856, 111019771, HCT, 111023140, 111023154, 111023179, 111023192.
Step 10: Caffeoyl-CoA <=> Feruloyl-CoA. S-Adenosyl-L-methionine + Caffeoyl-CoA <=> S-Adenosyl-L-homocysteine + Feruloyl-CoA (R01942, EC 2.1.1.104). Catalysed by caffeoyl-CoA O-methyltransferase: 111005882, CCOAOMT1 (111008043), 111017629, 111019721.
Step 11: Feruloyl-CoA <=> Coniferyl aldehyde. Coniferyl aldehyde + CoA + NADP+ <=> Feruloyl-CoA + NADPH + H+ (R02193, EC 1.2.1.44). Catalysed by cinnamoyl-CoA reductase: 111020774, 111020985, 111020994.
Step 12: Coniferyl aldehyde <=> Coniferyl alcohol. Coniferyl alcohol + NADP+ <=> Coniferyl aldehyde + NADPH + H+ (R02593, EC 1.1.1.195). Catalysed by cinnamyl-alcohol dehydrogenase: 111009199, 111017321, 111017748, 111024118, 111026080; cinnamyl-alcohol dehydrogenase: 111010807, 111015758.
Step 13: From the product of step 11: Coniferyl aldehyde <=> 5-Hydroxyconiferaldehyde. Reaction R06572. No gene is listed for this step.
Step 14: 5-Hydroxyconiferaldehyde <=> Sinapoyl aldehyde. 5-Hydroxyconiferaldehyde + S-Adenosyl-L-methionine <=> Sinapoyl aldehyde + S-Adenosyl-L-homocysteine (R06576, EC 2.1.1.68). Catalysed by caffeic acid 3-O-methyltransferase / acetylserotonin O-methyltransferase / flavone 3'-O-methyltransferase: OMT1 (111011723), 111013374, 111013400, 111021443.
Step 15: Sinapoyl aldehyde <=> Sinapyl alcohol. Sinapyl alcohol + NADP+ <=> Sinapoyl aldehyde + NADPH + H+ (R03918, EC 1.1.1.195). Catalysed by cinnamyl-alcohol dehydrogenase: 111009199, 111017321, 111017748, 111024118, 111026080; cinnamyl-alcohol dehydrogenase: 111010807, 111015758.

Cholesterol biosynthesis, FPP => cholesterol (module M00101, partly present):
Step 1: trans,trans-Farnesyl diphosphate <=> Presqualene diphosphate. 2 trans,trans-Farnesyl diphosphate <=> Diphosphate + Presqualene diphosphate (R00702, EC 2.5.1.21). Catalysed by farnesyl-diphosphate farnesyltransferase: 111015463.
Step 2: Presqualene diphosphate <=> Squalene. Presqualene diphosphate + NADPH + H+ <=> Diphosphate + Squalene + NADP+ (R02872, EC 2.5.1.21). Catalysed by farnesyl-diphosphate farnesyltransferase: 111015463.
Step 3: Squalene <=> (S)-2,3-Epoxysqualene. Squalene + Oxygen + [Reduced NADPH---hemoprotein reductase] <=> (S)-2,3-Epoxysqualene + [Oxidized NADPH---hemoprotein reductase] + H2O (R02874, EC 1.14.14.17). Catalysed by squalene monooxygenase: 111004801, 111010224, 111017664, 111025080.
Step 4: (S)-2,3-Epoxysqualene <=> Lanosterol. Reaction R03199. No gene is listed for this step.
Step 5: Lanosterol <=> 4,4-Dimethyl-5alpha-cholesta-8,14,24-trien-3beta-ol. Lanosterol + 3 [Reduced NADPH---hemoprotein reductase] + 3 Oxygen <=> 4,4-Dimethyl-5alpha-cholesta-8,14,24-trien-3beta-ol + Formate + 3 [Oxidized NADPH---hemoprotein reductase] + 4 H2O (R05640, EC 1.14.14.154). Catalysed by sterol 14alpha-demethylase: CYP51G1.
Step 6: 4,4-Dimethyl-5alpha-cholesta-8,14,24-trien-3beta-ol <=> 14-Demethyllanosterol. 14-Demethyllanosterol + NADP+ <=> 4,4-Dimethyl-5alpha-cholesta-8,14,24-trien-3beta-ol + NADPH + H+ (R05639, EC 1.3.1.70). Catalysed by Delta14-sterol reductase: FK.
Step 7: 14-Demethyllanosterol <=> 4alpha-Methylzymosterol-4-carboxylate. Reaction R07509. No gene is listed for this step.
Step 8: 4alpha-Methylzymosterol-4-carboxylate <=> 3-Keto-4-methylzymosterol. Reaction R07494. No gene is listed for this step.
Step 9: 3-Keto-4-methylzymosterol <=> 4alpha-Methylzymosterol. Reaction R07495. No gene is listed for this step.
Step 10: 4alpha-Methylzymosterol <=> 4alpha-Carboxy-5alpha-cholesta-8,24-dien-3beta-ol. Reaction R12403. No gene is listed for this step.
Step 11: 4alpha-Carboxy-5alpha-cholesta-8,24-dien-3beta-ol <=> Zymosterone. Reaction R12404. No gene is listed for this step.
Step 12: Zymosterone <=> Zymosterol. Reaction R12405. No gene is listed for this step.
Step 13: Zymosterol <=> 5alpha-Cholest-8-en-3beta-ol. Zymosterol + NADPH + H+ <=> 5alpha-Cholest-8-en-3beta-ol + NADP+ (R07498, EC 1.3.1.72). Catalysed by Delta24-sterol reductase: 111019723, 111020726.
Step 14: 5alpha-Cholest-8-en-3beta-ol <=> Lathosterol. Lathosterol <=> 5alpha-Cholest-8-en-3beta-ol (R03353, EC 5.3.3.5). Catalysed by cholestenol Delta-isomerase: HYD1.
Step 15: Lathosterol <=> 7-Dehydrocholesterol. Lathosterol + 2 Ferrocytochrome b5 + Oxygen + 2 H+ <=> 7-Dehydrocholesterol + 2 Ferricytochrome b5 + 2 H2O (R07215, EC 1.14.19.20). Catalysed by Delta7-sterol 5-desaturase: 111016898.
Step 16: 7-Dehydrocholesterol <=> Cholesterol. Cholesterol + NAD+ <=> 7-Dehydrocholesterol + NADH + H+ (R01451, EC 1.3.1.21). Catalysed by 7-dehydrocholesterol reductase: DWF5. Alternatively: Cholesterol + NADP+ <=> 7-Dehydrocholesterol + NADPH + H+ (R01456, EC 1.3.1.21). Catalysed by 7-dehydrocholesterol reductase: DWF5.

GPI-anchor biosynthesis, core oligosaccharide (module M00065, partly present):
Step 1: 1-Phosphatidyl-D-myo-inositol <=> (GlcNAc)1 (Ino-P)1. UDP-N-acetyl-D-glucosamine + 1-Phosphatidyl-D-myo-inositol <=> UDP + G00143 (R05916, EC 2.4.1.198). Catalysed by phosphatidylinositol N-acetylglucosaminyltransferase subunit A: SETH2 (111021450); phosphatidylinositol N-acetylglucosaminyltransferase subunit H: 111014789, 111024811; phosphatidylinositol N-acetylglucosaminyltransferase subunit C: SETH1 (111012718); phosphatidylinositol N-acetylglucosaminyltransferase subunit Q: 111021316; phosphatidylinositol N-acetylglucosaminyltransferase subunit P: 111016047; dolichol phosphate-mannose biosynthesis regulatory protein: DPMS2 (111014839).
Step 2: (GlcNAc)1 (Ino-P)1 <=> (GlcN)1 (Ino-P)1. G00143 + H2O <=> G00144 + Acetate (R05917, EC 3.5.1.89). Catalysed by N-acetylglucosaminylphosphatidylinositol deacetylase: 111007488.
Step 3: (GlcN)1 (Ino-P)1 <=> (GlcN)1 (Ino(acyl)-P)1. G00144 + Palmitoyl-CoA <=> G00145 + CoA (R05918, EC 2.3.-.-). Catalysed by glucosaminylphosphatidylinositol acyltransferase: 111014804.
Step 4: (GlcN)1 (Ino(acyl)-P)1 <=> (GlcN)1 (Ino(acyl)-P)1 (Man)1. Dolichyl phosphate D-mannose + G00145 <=> Dolichyl phosphate + G00146 (R05919, EC 2.4.1.-). Catalysed by GPI mannosyltransferase 1 subunit M: PNT1 (111007957); GPI mannosyltransferase 1 subunit X: 111023009.
Step 5: (GlcN)1 (Ino(acyl)-P)1 (Man)1 <=> (GlcN)1 (Ino(acyl)-P)1 (Man)2. G00146 + Dolichyl phosphate D-mannose <=> G13128 + Dolichyl phosphate (R12350, EC 2.4.1.-). Catalysed by GPI mannosyltransferase 2: 111024082.
Step 6: (GlcN)1 (Ino(acyl)-P)1 (Man)2 <=> (GlcN)1 (Ino(acyl)-P)1 (Man)2 (EtN)1 (P)1. Reaction R12351. No gene is listed for this step.
Step 7: (GlcN)1 (Ino(acyl)-P)1 (Man)2 (EtN)1 (P)1 <=> (GlcN)1 (Ino(acyl)-P)1 (Man)3 (EtN)1 (P)1. Dolichyl phosphate D-mannose + G00148 <=> Dolichyl phosphate + G00149 (R05922, EC 2.4.1.-). Catalysed by GPI mannosyltransferase 3: 111007416.
Step 8: (GlcN)1 (Ino(acyl)-P)1 (Man)3 (EtN)1 (P)1 <=> (GlcN)1 (Ino(acyl)-P)1 (Man)3 (EtN)2 (P)2. Phosphatidylethanolamine + G00149 <=> 1,2-Diacyl-sn-glycerol + G13044 (R08107, EC 2.7.-.-). Catalysed by GPI ethanolamine phosphate transferase 2/3 subunit F: 111020928; GPI ethanolamine phosphate transferase 3 subunit O: 111010854.
Step 9: (GlcN)1 (Ino(acyl)-P)1 (Man)3 (EtN)2 (P)2 <=> (GlcN)1 (Ino(acyl)-P)1 (Man)3 (EtN)3 (P)3. Phosphatidylethanolamine + G13044 <=> 1,2-Diacyl-sn-glycerol + G13152 (R12702, EC 2.7.-.-). Catalysed by GPI ethanolamine phosphate transferase 2/3 subunit F: 111020928; ethanolamine phosphate transferase 2 subunit G: 111005904.

Pimeloyl-ACP biosynthesis, BioC-BioH pathway, malonyl-ACP => pimeloyl-ACP (module M00572, partly present):
Step 1: Malonyl-[acyl-carrier protein] <=> Malonyl-[acp] methyl ester. Reaction R09543. No gene is listed for this step.
Step 2: Malonyl-[acp] methyl ester <=> 3-Ketoglutaryl-[acp] methyl ester. Malonyl-[acp] methyl ester + Malonyl-[acyl-carrier protein] <=> 3-Ketoglutaryl-[acp] methyl ester + CO2 + Acyl-carrier protein (R10115, EC 2.3.1.179). Catalysed by 3-oxoacyl-[acyl-carrier-protein] synthase II: KASI, 111016524, 111018117, 111021861.
Step 3: 3-Ketoglutaryl-[acp] methyl ester <=> 3-Hydroxyglutaryl-[acp] methyl ester. 3-Ketoglutaryl-[acp] methyl ester + NADPH + H+ <=> 3-Hydroxyglutaryl-[acp] methyl ester + NADP+ (R10116, EC 1.1.1.100). Catalysed by 3-oxoacyl-[acyl-carrier protein] reductase: 111004877, 111022892.
Step 4: 3-Hydroxyglutaryl-[acp] methyl ester <=> Enoylglutaryl-[acp] methyl ester. 3-Hydroxyglutaryl-[acp] methyl ester <=> Enoylglutaryl-[acp] methyl ester + H2O (R10117, EC 4.2.1.59). Catalysed by 3-hydroxyacyl-[acyl-carrier-protein] dehydratase: 111008425.
Step 5: Enoylglutaryl-[acp] methyl ester <=> Glutaryl-[acp] methyl ester. Enoylglutaryl-[acp] methyl ester + NADPH + H+ <=> Glutaryl-[acp] methyl ester + NADP+ (R10118, EC 1.3.1.10). Catalysed by enoyl-[acyl-carrier protein] reductase I: 111021238, 111021451.
Step 6: Glutaryl-[acp] methyl ester <=> 3-Ketopimeloyl-[acp] methyl ester. Glutaryl-[acp] methyl ester + Malonyl-[acyl-carrier protein] <=> 3-Ketopimeloyl-[acp] methyl ester + CO2 + Acyl-carrier protein (R10119, EC 2.3.1.179). Catalysed by 3-oxoacyl-[acyl-carrier-protein] synthase II: KASI, 111016524, 111018117, 111021861.
Step 7: 3-Ketopimeloyl-[acp] methyl ester <=> 3-Hydroxypimeloyl-[acp] methyl ester. 3-Ketopimeloyl-[acp] methyl ester + NADPH + H+ <=> 3-Hydroxypimeloyl-[acp] methyl ester + NADP+ (R10120, EC 1.1.1.100). Catalysed by 3-oxoacyl-[acyl-carrier protein] reductase: 111004877, 111022892.
Step 8: 3-Hydroxypimeloyl-[acp] methyl ester <=> Enoylpimeloyl-[acp] methyl ester. 3-Hydroxypimeloyl-[acp] methyl ester <=> Enoylpimeloyl-[acp] methyl ester + H2O (R10121, EC 4.2.1.59). Catalysed by 3-hydroxyacyl-[acyl-carrier-protein] dehydratase: 111008425.
Step 9: Enoylpimeloyl-[acp] methyl ester <=> Pimeloyl-[acyl-carrier protein] methyl ester. Enoylpimeloyl-[acp] methyl ester + NADPH + H+ <=> Pimeloyl-[acyl-carrier protein] methyl ester + NADP+ (R10122, EC 1.3.1.10). Catalysed by enoyl-[acyl-carrier protein] reductase I: 111021238, 111021451.
Step 10: Pimeloyl-[acyl-carrier protein] methyl ester <=> Pimeloyl-[acyl-carrier protein]. Reaction R09725. No gene is listed for this step.

Heme biosynthesis, bacteria, glutamyl-tRNA => coproporphyrin III => heme (module M00926, partly present):
Step 1: L-Glutamyl-tRNA(Glu) <=> (S)-4-Amino-5-oxopentanoate. Reaction R04109 (111005074, 111025389), as in step 2 of module M00121.
Step 2: (S)-4-Amino-5-oxopentanoate <=> 5-Aminolevulinate. Reaction R02272 (111022441), as in step 3 of module M00121.
Step 3: 5-Aminolevulinate <=> Porphobilinogen. Reaction R00036 (HEMB2), as in step 4 of module M00121.
Step 4: Porphobilinogen <=> Hydroxymethylbilane. Reaction R00084 (HEMC), as in step 5 of module M00121.
Step 5: Hydroxymethylbilane <=> Uroporphyrinogen III. Reaction R03165 (HEMD), as in step 6 of module M00121.
Step 6: Uroporphyrinogen III <=> Coproporphyrinogen III. Reaction R03197 (HEME1, HEME2), as in step 7 of module M00121.
Step 7: Coproporphyrinogen III <=> Coproporphyrin III. Coproporphyrinogen III + 3 Oxygen <=> Coproporphyrin III + 3 Hydrogen peroxide (R04178, EC 1.3.3.15). Catalysed by protoporphyrinogen/coproporphyrinogen III oxidase: HEMG2, 111015630.
Step 8: Coproporphyrin III <=> Fe-coproporphyrin III. Fe-coproporphyrin III + 2 H+ <=> Coproporphyrin III + Fe2+ (R11329, EC 4.99.1.9). Catalysed by protoporphyrin/coproporphyrin ferrochelatase: 111004735, 111018063.
Step 9: Fe-coproporphyrin III <=> Heme. Reaction R11522. No gene is listed for this step.

KDO2-lipid A biosynthesis, Raetz pathway, LpxL-LpxM type (module M00060, partly present):
Step 1: UDP-N-acetyl-alpha-D-glucosamine <=> UDP-3-O-(3-hydroxytetradecanoyl)-N-acetylglucosamine. (3R)-3-Hydroxytetradecanoyl-[acyl-carrier protein] + UDP-N-acetyl-alpha-D-glucosamine <=> Acyl-carrier protein + UDP-3-O-(3-hydroxytetradecanoyl)-N-acetylglucosamine (R04567, EC 2.3.1.129). Catalysed by UDP-N-acetylglucosamine acyltransferase: LPXA (111016437).
Step 2: UDP-3-O-(3-hydroxytetradecanoyl)-N-acetylglucosamine <=> UDP-3-O-(3-hydroxytetradecanoyl)-D-glucosamine. UDP-3-O-(3-hydroxytetradecanoyl)-N-acetylglucosamine + H2O <=> UDP-3-O-(3-hydroxytetradecanoyl)-D-glucosamine + Acetate (R04587, EC 3.5.1.108). Catalysed by UDP-3-O-[3-hydroxymyristoyl] N-acetylglucosamine deacetylase: 111024398.
Step 3: UDP-3-O-(3-hydroxytetradecanoyl)-D-glucosamine <=> UDP-2,3-bis(3-hydroxytetradecanoyl)glucosamine. UDP-3-O-(3-hydroxytetradecanoyl)-D-glucosamine + (3R)-3-Hydroxytetradecanoyl-[acyl-carrier protein] <=> UDP-2,3-bis(3-hydroxytetradecanoyl)glucosamine + Acyl-carrier protein (R04550, EC 2.3.1.191). Catalysed by UDP-3-O-[3-hydroxymyristoyl] glucosamine N-acyltransferase: 111012505.
Step 4: UDP-2,3-bis(3-hydroxytetradecanoyl)glucosamine <=> Lipid X. Reaction R04549. No gene is listed for this step.
Step 5: UDP-2,3-bis(3-hydroxytetradecanoyl)glucosamine + Lipid X <=> Lipid A disaccharide. UDP-2,3-bis(3-hydroxytetradecanoyl)glucosamine + Lipid X <=> UDP + Lipid A disaccharide (R04606, EC 2.4.1.182). Catalysed by lipid-A-disaccharide synthase: LPXB (111018109).
Step 6: Lipid A disaccharide <=> 2,3,2'3'-Tetrakis(3-hydroxytetradecanoyl)-D-glucosaminyl-1,6-beta-D-glucosamine 1,4'-bisphosphate. ATP + Lipid A disaccharide <=> ADP + 2,3,2'3'-Tetrakis(3-hydroxytetradecanoyl)-D-glucosaminyl-1,6-beta-D-glucosamine 1,4'-bisphosphate (R04657, EC 2.7.1.130). Catalysed by tetraacyldisaccharide 4'-kinase: LPXK (111010580).
Step 7: 2,3,2'3'-Tetrakis(3-hydroxytetradecanoyl)-D-glucosaminyl-1,6-beta-D-glucosamine 1,4'-bisphosphate <=> 3-Deoxy-D-manno-octulosonyl-lipid IV(A). 2,3,2'3'-Tetrakis(3-hydroxytetradecanoyl)-D-glucosaminyl-1,6-beta-D-glucosamine 1,4'-bisphosphate + CMP-3-deoxy-D-manno-octulosonate <=> 3-Deoxy-D-manno-octulosonyl-lipid IV(A) + CMP (R04658, EC 2.4.99.12). Catalysed by 3-deoxy-D-manno-octulosonic-acid transferase: KDTA (111013736).
Step 8: 3-Deoxy-D-manno-octulosonyl-lipid IV(A) <=> KDO2-lipid IVA. 3-Deoxy-D-manno-octulosonyl-lipid IV(A) + CMP-3-deoxy-D-manno-octulosonate <=> KDO2-lipid IVA + CMP (R05074, EC 2.4.99.13). Catalysed by 3-deoxy-D-manno-octulosonic-acid transferase: KDTA.
Step 9: KDO2-lipid IVA <=> Lauroyl-KDO2-lipid IV(A). Reaction R05146. No gene is listed for this step.
Step 10: Lauroyl-KDO2-lipid IV(A) <=> KDO2-lipid A. Reaction R05075. No gene is listed for this step.

Siroheme biosynthesis, glutamyl-tRNA => siroheme (module M00846, partly present):
Step 1: L-Glutamyl-tRNA(Glu) <=> (S)-4-Amino-5-oxopentanoate. Reaction R04109 (111005074, 111025389), as in step 2 of module M00121.
Step 2: (S)-4-Amino-5-oxopentanoate <=> 5-Aminolevulinate. Reaction R02272 (111022441), as in step 3 of module M00121.
Step 3: 5-Aminolevulinate <=> Porphobilinogen. Reaction R00036 (HEMB2), as in step 4 of module M00121.
Step 4: Porphobilinogen <=> Hydroxymethylbilane. Reaction R00084 (HEMC), as in step 5 of module M00121.
Step 5: Hydroxymethylbilane <=> Uroporphyrinogen III. Reaction R03165 (HEMD), as in step 6 of module M00121.
Step 6: Uroporphyrinogen III <=> Precorrin 2. 2 S-Adenosyl-L-methionine + Uroporphyrinogen III <=> 2 S-Adenosyl-L-homocysteine + Precorrin 2 (R03194, EC 2.1.1.107). Catalysed by uroporphyrin-III C-methyltransferase: UPM1 (111017535).
Step 7: Precorrin 2 <=> Sirohydrochlorin. Reaction R03947. No gene is listed for this step.
Step 8: Sirohydrochlorin <=> Siroheme. Siroheme + 2 H+ <=> Fe2+ + Sirohydrochlorin (R02864, EC 4.99.1.4). Catalysed by sirohydrochlorin ferrochelatase: SIRB (111006726).

Adenine ribonucleotide degradation, AMP => Urate (module M00958, partly present):
Step 1: AMP <=> IMP. AMP + H2O <=> IMP + Ammonia (R00181, EC 3.5.4.6). Catalysed by AMP deaminase: FAC1 (111019491).
Step 2: IMP <=> Inosine. IMP + H2O <=> Inosine + Orthophosphate (R01126, EC 3.1.3.5). Catalysed by 5'/3'-nucleotidase: 111009400, 111020355.
Step 3: From the substrate of step 1: AMP <=> Adenosine. AMP + H2O <=> Adenosine + Orthophosphate (R00183, EC 3.1.3.5). Catalysed by 5'/3'-nucleotidase: 111009400, 111020355.
Step 4: Adenosine <=> Inosine. Reaction R01560. No gene is listed for this step.
Step 5: Inosine <=> Hypoxanthine. Reaction R01863. No gene is listed for this step.
Step 6: Hypoxanthine <=> Xanthine. Hypoxanthine + NAD+ + H2O <=> Xanthine + NADH + H+ (R01768, EC 1.17.1.4). Catalysed by xanthine dehydrogenase/oxidase: 111021441. Alternatively: Hypoxanthine + Oxygen + H2O <=> Xanthine + Hydrogen peroxide (R01769, EC 1.17.3.2). Catalysed by xanthine dehydrogenase/oxidase: 111021441.
Step 7: Xanthine <=> Urate. Xanthine + NAD+ + H2O <=> Urate + NADH + H+ (R02103, EC 1.17.1.4). Catalysed by xanthine dehydrogenase/oxidase: 111021441. Alternatively: Xanthine + H2O + Oxygen <=> Urate + Hydrogen peroxide (R02107, EC 1.17.3.2). Catalysed by xanthine dehydrogenase/oxidase: 111021441.

Ubiquinone biosynthesis, eukaryotes, 4-hydroxybenzoate + polyprenyl-PP => ubiquinone (module M00128, partly present):
Step 1: 4-Hydroxybenzoate + all-trans-Polyprenyl diphosphate <=> 4-Hydroxy-3-polyprenylbenzoate. all-trans-Polyprenyl diphosphate + 4-Hydroxybenzoate <=> 4-Hydroxy-3-polyprenylbenzoate + Diphosphate (R05000, EC 2.5.1.39). Catalysed by 4-hydroxybenzoate polyprenyltransferase: 111020727.
Step 2: 4-Hydroxy-3-polyprenylbenzoate <=> 3,4-Dihydroxy-5-polyprenylbenzoate. 4-Hydroxy-3-polyprenylbenzoate + 2 Reduced [2Fe-2S] ferredoxin + Oxygen + 2 H+ <=> 3,4-Dihydroxy-5-polyprenylbenzoate + 2 Oxidized [2Fe-2S] ferredoxin + H2O (R08770, EC 1.14.15.45). Catalysed by 4-hydroxy-3-polyprenylbenzoate 5-hydroxylase / 2-methoxy-6-polyprenylphenol 4-hydroxylase: 111008170.
Step 3: 3,4-Dihydroxy-5-polyprenylbenzoate <=> 3-Methoxy-4-hydroxy-5-polyprenylbenzoate. 3,4-Dihydroxy-5-polyprenylbenzoate + S-Adenosyl-L-methionine <=> 3-Methoxy-4-hydroxy-5-polyprenylbenzoate + S-Adenosyl-L-homocysteine (R08771, EC 2.1.1.114). Catalysed by polyprenyldihydroxybenzoate methyltransferase / 3-demethylubiquinol 3-O-methyltransferase: COQ3 (111018122).
Step 4: 3-Methoxy-4-hydroxy-5-polyprenylbenzoate <=> 2-Polyprenyl-6-methoxyphenol. 3-Methoxy-4-hydroxy-5-polyprenylbenzoate <=> 2-Polyprenyl-6-methoxyphenol + CO2 (R08772, EC 4.1.1.130). Catalysed by 4-hydroxy-3-methoxy-5-polyprenylbenzoate decarboxylase: 111004907.
Step 5: 2-Polyprenyl-6-methoxyphenol <=> 2-Methoxy-6-all-trans-polyprenyl-1,4-benzoquinol. 2-Polyprenyl-6-methoxyphenol + 2 Reduced [2Fe-2S] ferredoxin + Oxygen + 2 H+ <=> 2-Methoxy-6-all-trans-polyprenyl-1,4-benzoquinol + 2 Oxidized [2Fe-2S] ferredoxin + H2O (R13426, EC 1.14.15.46). Catalysed by 4-hydroxy-3-polyprenylbenzoate 5-hydroxylase / 2-methoxy-6-polyprenylphenol 4-hydroxylase: 111008170.
Step 6: 2-Methoxy-6-all-trans-polyprenyl-1,4-benzoquinol <=> 5-Methoxy-2-methyl-3-(all-trans-polyprenyl)benzene-1,4-diol. S-Adenosyl-L-methionine + 2-Methoxy-6-all-trans-polyprenyl-1,4-benzoquinol <=> S-Adenosyl-L-homocysteine + 5-Methoxy-2-methyl-3-(all-trans-polyprenyl)benzene-1,4-diol (R09737, EC 2.1.1.201). Catalysed by 2-methoxy-6-polyprenyl-1,4-benzoquinol methylase: 111024664.
Step 7: 5-Methoxy-2-methyl-3-(all-trans-polyprenyl)benzene-1,4-diol => 2-Polyprenyl-3-methyl-6-methoxy-1,4-benzoquinone. Reaction R13456. No gene is listed for this step.
Step 8: 2-Polyprenyl-3-methyl-6-methoxy-1,4-benzoquinone <=> 2-Polyprenyl-3-methyl-5-hydroxy-6-methoxy-1,4-benzoquinone. Reaction R13408. No gene is listed for this step.
Step 9: 2-Polyprenyl-3-methyl-5-hydroxy-6-methoxy-1,4-benzoquinone <=> Ubiquinone. 2-Polyprenyl-3-methyl-5-hydroxy-6-methoxy-1,4-benzoquinone + S-Adenosyl-L-methionine <=> Ubiquinone + S-Adenosyl-L-homocysteine (R08781, EC 2.1.1.64). Catalysed by polyprenyldihydroxybenzoate methyltransferase / 3-demethylubiquinol 3-O-methyltransferase: COQ3.

Malonate semialdehyde pathway, propanoyl-CoA => acetyl-CoA (module M00013, partly present):
Step 1: Propanoyl-CoA <=> Propenoyl-CoA. Propanoyl-CoA + Oxygen <=> Propenoyl-CoA + Hydrogen peroxide (R12356, EC 1.3.3.6). Catalysed by acyl-CoA oxidase: ACX2, 111011101, ACX4, ACX1.
Step 2: Propenoyl-CoA <=> 3-Hydroxypropionyl-CoA. 3-Hydroxypropionyl-CoA <=> Propenoyl-CoA + H2O (R03045, EC 4.2.1.17). Catalysed by enoyl-CoA hydratase: ECHIA.
Step 3: 3-Hydroxypropionyl-CoA <=> 3-Hydroxypropanoate. 3-Hydroxypropanoate + CoA <=> 3-Hydroxypropionyl-CoA + H2O (R03158, EC 3.1.2.4). Catalysed by 3-hydroxyisobutyryl-CoA hydrolase: 111011534, 111012459, 111016041, 111020788, 111024235.
Step 4: 3-Hydroxypropanoate <=> 3-Oxopropanoate. 3-Hydroxypropanoate + NAD+ <=> 3-Oxopropanoate + NADH + H+ (R01608, EC 1.1.1.59). Catalysed by 3-hydroxyisobutyrate/3-hydroxypropionate dehydrogenase: 111010940.
Step 5: 3-Oxopropanoate <=> Acetyl-CoA. 3-Oxopropanoate + CoA + NAD+ <=> Acetyl-CoA + CO2 + NADH + H+ (R00705, EC 1.2.1.18, 1.2.1.27). Catalysed by malonate-semialdehyde dehydrogenase (acetylating) / methylmalonate-semialdehyde dehydrogenase: 111005478, ALDH6B2 (111008344). Alternatively: 3-Oxopropanoate + CoA + NADP+ <=> Acetyl-CoA + CO2 + NADPH + H+ (R00706, EC 1.2.1.18). Catalysed by malonate-semialdehyde dehydrogenase (acetylating) / methylmalonate-semialdehyde dehydrogenase: 111005478, ALDH6B2.

Purine degradation, xanthine => urea (module M00546, partly present):
Step 1: Xanthine <=> Urate. Reaction R02103 (111021441), as in step 7 of module M00958. Alternatively: Reaction R02107 (111021441), as in step 7 of module M00958.
Step 2: Urate <=> 5-Hydroxyisourate. Urate + Oxygen + H2O <=> 5-Hydroxyisourate + Hydrogen peroxide (R02106, EC 1.7.3.3). Catalysed by urate oxidase: 111018658.
Step 3: 5-Hydroxyisourate <=> 5-Hydroxy-2-oxo-4-ureido-2,5-dihydro-1H-imidazole-5-carboxylate. 5-Hydroxyisourate + H2O <=> 5-Hydroxy-2-oxo-4-ureido-2,5-dihydro-1H-imidazole-5-carboxylate (R06601, EC 3.5.2.17). Catalysed by 5-hydroxyisourate hydrolase / 2-oxo-4-hydroxy-4-carboxy-5-ureidoimidazoline decarboxylase: 111016114.
Step 4: 5-Hydroxy-2-oxo-4-ureido-2,5-dihydro-1H-imidazole-5-carboxylate <=> (S)-Allantoin. 5-Hydroxy-2-oxo-4-ureido-2,5-dihydro-1H-imidazole-5-carboxylate <=> (S)-Allantoin + CO2 (R06604, EC 4.1.1.97). Catalysed by 5-hydroxyisourate hydrolase / 2-oxo-4-hydroxy-4-carboxy-5-ureidoimidazoline decarboxylase: 111016114.
Step 5: (S)-Allantoin <=> Allantoate. (S)-Allantoin + H2O <=> Allantoate (R02425, EC 3.5.2.5). Catalysed by allantoinase: 111010798.
Step 6: Allantoate <=> Urea. Reaction R02422. No gene is listed for this step.

Thiamine biosynthesis, plants, AIR (+ NAD+) => TMP/thiamine/TPP (module M00897, partly present):
Step 1: Glycine + NAD+ <=> ADP-5-ethyl-4-methylthiazole-2-carboxylate. Reaction R10685. No gene is listed for this step.
Step 2: ADP-5-ethyl-4-methylthiazole-2-carboxylate <=> 2-(2-Carboxy-4-methylthiazol-5-yl)ethyl phosphate. Reaction R10711. No gene is listed for this step.
Step 3: New starting compound: Aminoimidazole ribotide <=> 4-Amino-2-methyl-5-(phosphooxymethyl)pyrimidine. Aminoimidazole ribotide + S-Adenosyl-L-methionine <=> 4-Amino-2-methyl-5-(phosphooxymethyl)pyrimidine + 5'-Deoxyadenosine + L-Methionine + Formate + CO (R03472, EC 4.1.99.17). Catalysed by phosphomethylpyrimidine synthase: THIC (111018944).
Step 4: 4-Amino-2-methyl-5-(phosphooxymethyl)pyrimidine <=> 4-Amino-5-hydroxymethyl-2-methylpyrimidine diphosphate. Reaction R04509 (TH1), as in step 3 of module M00899.
